Pathway: Sulfur cycle - Tardiphaga alba
KEGG pathway talz01320
Organism: Tardiphaga alba (Prokaryotes > Bacteria > Alphaproteobacteria > Tardiphaga)
Derived from the reference map by orthology, which does not show that the pathway is active here.
Class: Pathway map

Sulfur is one of the six most common chemical elements CHNOPS that constitute living organisms. This map shows a biogeochemical cycle of sulfur compounds and how different microorganisms are responsible for chemical transformations under different environments including atmospheric, hydrospheric and lithospheric environments. Details of chemical reactions and responsible enzymes are shown in map00920 for Sulfur metabolism. Here chemical transformations are represented by KEGG modules, including sulfur reduction from elemental sulfur to hydrogen sulfide by sulfur-reducing bacteria and archaea, sulfide oxidation from hydrogen sulfide to elemental sulfur by sulfur-oxidizing phototrophs, sulfur oxidataion from thiosulfate to sulfate by sulfur-oxidizing chemotrophs, dissimilatory sulfate reduction by sulfate-reducing bacteria and archaea, and assimilatory sulfate reduction by both prokaryotes and eukaryotes excluding animals.

Reactions
  Sulfite => Hydrogen sulfide. Hydrogen sulfide + 3 NADP+ + 3 H2O <=> Sulfite + 3 NADPH + 3 H+ (R00858, EC 1.8.1.2). Catalysed by sulfite reductase (NADPH) flavoprotein alpha-component: RPMA_15155; sulfite reductase (NADPH) hemoprotein beta-component: RPMA_23150.
  Thiosulfate => Sulfate. Thiosulfate + 5 H2O + 8 Ferricytochrome c <=> 2 Sulfate + 8 Ferrocytochrome c + 10 H+ (R10151). Catalysed by L-cysteine S-thiosulfotransferase: soxA (RPMA_07650), soxA (RPMA_17695); L-cysteine S-thiosulfotransferase: soxX (RPMA_07645), soxX (RPMA_17710); S-sulfosulfanyl-L-cysteine sulfohydrolase: soxB (RPMA_07665); sulfane dehydrogenase subunit SoxC: soxC (RPMA_07670); sulfur-oxidizing protein SoxY: RPMA_04835, soxY (RPMA_07655), RPMA_17705; sulfur-oxidizing protein SoxZ: soxZ (RPMA_07660), soxZ (RPMA_17700); S-disulfanyl-L-cysteine oxidoreductase SoxD: RPMA_07675.
  Hydrogen sulfide => Sulfur. Hydrogen sulfide + 2 Ferricytochrome c <=> Sulfur + 2 Ferrocytochrome c + 2 H+ (R09499, EC 1.8.2.3). Catalysed by sulfide dehydrogenase [flavocytochrome c] flavoprotein chain: RPMA_17715; cytochrome subunit of sulfide dehydrogenase: RPMA_17720.
  Hydrogen sulfide => L-Cysteine. O-Acetyl-L-serine + Hydrogen sulfide <=> L-Cysteine + Acetate (R00897, EC 2.5.1.47). Catalysed by cysteine synthase: RPMA_14710.
  Links Tetrathionate and Thiosulfate. Tetrathionate + 2 e- <=> 2 Thiosulfate (R10150). Catalysed by tetrathionate reductase subunit A: ttrA (RPMA_00770); tetrathionate reductase subunit B: RPMA_00780.

Modules complete in this genome
  Cysteine biosynthesis, serine => cysteine (M00021)
  Sulfur oxidation, SOX system, thiosulfate => sulfate (M00595)
  Sulfide oxidation, sulfide => sulfur (M00985)
